# De Novo Triacylglycerol Biosynthesis TG(14:0/14:1(9Z)/20:5(5Z,8Z,11Z,14Z,17Z)) (SMP0016407, PW017282)

Organism: Homo sapiens
Category: Metabolic

## Description
A triglyceride (TG, triacylglycerol, TAG, or triacylglyceride) is an ester derived from glycerol and three fatty acids. Triglycerides are the main constituents of body fat in humans and other animals, as well as vegetable fat. They are also present in the blood to enable the bidirectional transference of adipose fat and blood glucose from the liver, and are a major component of human skin oils. (Wikipedia) De novo biosynthesis of triglycerides is also known as the phosphatidic acid pathway, and it is mainly associated with the liver and adipose tissue. All membrane-localized enzymes are coloured dark green in the image. First, dihydroxyacetone phosphate (or glycerone phosphate) from glycolysis is used by the cytosolic enzyme glycerol-3-phosphate dehydrogenase [NAD(+)] to synthesize sn-glycerol 3-phosphate. Second, the mitochondrial outer membrane enzyme glycerol-3-phosphate acyltransferase esterifies an acyl-group to the sn-1 position of sn-glycerol 3-phosphate to form 1-acyl-sn-glycerol 3-phosphate (lysophosphatidic acid or LPA). The next three steps are localized to the endoplasmic reticulum membrane. The enzyme 1-acyl-sn-glycerol-3-phosphate acyltransferase converts LPA into phosphatidic acid (1,2-diacyl-sn-glycerol 3-phosphate) by esterifying an acyl-group to the sn-2 position of the glycerol backbone. Next, magnesium-dependent phosphatidate phosphatase catalyzes the conversion of phosphatidic acid into diacylglycerol. Last, the enzyme diacylglycerol O-acyltransferase synthesizes triacylglycerol from diacylglycerol and a fatty acyl-CoA.

## Steps
1. NADH + Dihydroxyacetone phosphate + Hydrogen Ion => NAD + Glycerol 3-phosphate; catalyst: Glycerol-3-phosphate dehydrogenase [NAD(+)], cytoplasmic (GPD1)
2. Tetradecanoyl-CoA + Glycerol 3-phosphate => Coenzyme A + LPA(14:0/0:0); catalyst: Glycerol-3-phosphate acyltransferase 1, mitochondrial (GPAM)
3. LPA(14:0/0:0) + Myristoleoyl-CoA => Coenzyme A + PA(14:0/14:1(9Z)); catalyst: 1-acyl-sn-glycerol-3-phosphate acyltransferase alpha (AGPAT1)
4. PA(14:0/14:1(9Z)) + Water => DG(14:0/14:1(9Z)/0:0) + Phosphate; catalyst: Phosphatidate phosphatase LPIN1 (LPIN1)
5. Eicosapentaenoyl-CoA + DG(14:0/14:1(9Z)/0:0) => Coenzyme A + TG(14:0/14:1(9Z)/20:5(5Z,8Z,11Z,14Z,17Z)); catalyst: Diacylglycerol O-acyltransferase 1 (DGAT1)

## Linked pathways
Glycolysis via Dihydroxyacetone phosphate

## Proteins
Glycerol-3-phosphate acyltransferase 1, mitochondrial (GPAM, Q9HCL2); Glycerol-3-phosphate dehydrogenase [NAD(+)], cytoplasmic (GPD1, P21695); 1-acyl-sn-glycerol-3-phosphate acyltransferase alpha (AGPAT1, Q99943); Diacylglycerol O-acyltransferase 1 (DGAT1, O75907); Phosphatidate phosphatase LPIN1 (LPIN1, Q14693)

## Metabolites
Coenzyme A; DG(14:0/14:1(9Z)/0:0); Dihydroxyacetone phosphate; Eicosapentaenoyl-CoA; Glycerol 3-phosphate; Hydrogen Ion; LPA(14:0/0:0); Myristoleoyl-CoA; NAD; NADH; PA(14:0/14:1(9Z)); Phosphate; TG(14:0/14:1(9Z)/20:5(5Z,8Z,11Z,14Z,17Z)); Tetradecanoyl-CoA; Water

## References
PMID 18238778, PMID 21873652, PMID 16214399, PMID 8944226, PMID 24549054, PMID 7772607, PMID 14702039, PMID 17974005